GCF_020709235.1 (pascalaldo/bigg_models_data): Arginine and proline metabolism
Organism: an organism or community that the file does not name
18 reactions and 17 genes.
The model file names no subsystems; reactions are grouped by the subsystem or pathway that their identifiers have in BiGG, VMH, KEGG or MetaCyc, so a group may be only a fragment of its pathway.

1. Aminobutyraldehyde dehydrogenase, EC 1.2.1.-, 1.2.1.19, 1.2.1.3
   4-Aminobutanal + H2O + NAD+ → 4-Aminobutanoate + 2 H+ + NADH  (cytosol)
   Genes: CLOINNGCF_020709235_05490
   Rhea 19105, 19106; KEGG R02549; MetaNetX MNXR95191

2. Acetylornithine deacetylase, EC 3.5.1.14, 3.5.1.16
   N2-Acetyl-L-ornithine + H2O → Acetate + Ornithine  (cytosol)
   Genes: CLOINNGCF_020709235_11785
   Rhea 15941, 15942; KEGG R00669; MetaNetX MNXR95377

3. Ornithine carbamoyltransferase, EC 2.1.3.3
   Carbamoyl phosphate + Ornithine ⇌ L-Citrulline + H+ + Phosphate  (cytosol)
   Genes: CLOINNGCF_020709235_17680
   Rhea 19513, 19514; KEGG R01398; MetaNetX MNXR102137

4. Argininosuccinate synthase, EC 6.3.4.5
   L-Aspartate + ATP + L-Citrulline → AMP + N(omega)-(L-Arginino)succinate + H+ + Diphosphate  (cytosol)
   Genes: CLOINNGCF_020709235_17650
   Rhea 10932, 10933; KEGG R01954; MetaNetX MNXR138060

5. Argininosuccinate lyase, EC 4.3.2.1
   N(omega)-(L-Arginino)succinate ⇌ L-Arginine + Fumarate  (cytosol)
   Genes: CLOINNGCF_020709235_17655
   Rhea 24020, 24021; KEGG R01086; MetaNetX MNXR138059

6. Acetylornithine transaminase, EC 2.6.1.11
   N2-Acetyl-L-ornithine + 2-Oxoglutarate ⇌ N-Acetyl-L-glutamate 5-semialdehyde + L-Glutamate  (cytosol)
   Genes: CLOINNGCF_020709235_17675
   Rhea 18049, 18050; KEGG R02283; MetaNetX MNXR95388

7. N-acetyl-g-glutamyl-phosphate reductase, EC 1.2.1.38
   N-Acetyl-L-glutamate 5-semialdehyde + NADP+ + Phosphate ⇌ N-Acetyl-L-glutamyl 5-phosphate + H+ + NADPH  (cytosol)
   Genes: CLOINNGCF_020709235_17660
   Rhea 21588, 21589; KEGG R03443; MetaNetX MNXR95530

8. N-acetylglutamate synthase, EC 2.3.1.1
   Acetyl-CoA + L-Glutamate → N-Acetyl-L-glutamate + CoA + H+  (cytosol)
   Genes: CLOINNGCF_020709235_17665
   Rhea 24292, 24293; KEGG R00259; MetaNetX MNXR95259

9. Acetylglutamate kinase, EC 2.7.2.8
   N-Acetyl-L-glutamate + ATP → N-Acetyl-L-glutamyl 5-phosphate + ADP  (cytosol)
   Genes: CLOINNGCF_020709235_17670
   Rhea 14629, 14630; KEGG R02649; MetaNetX MNXR95256

10. Glutamate 5-kinase, EC 2.7.2.11
   ATP + L-Glutamate → ADP + L-Glutamate 5-phosphate  (cytosol)
   Genes: CLOINNGCF_020709235_10495
   Rhea 14877, 14878; KEGG R00239; MetaNetX MNXR100277

11. Glutamate-5-semialdehyde dehydrogenase, EC 1.2.1.41
   L-Glutamate 5-phosphate + H+ + NADPH → L-Glutamate 5-semialdehyde + NADP+ + Phosphate  (cytosol)
   Genes: CLOINNGCF_020709235_10490
   Rhea 19541, 19542; KEGG R03313; MetaNetX MNXR99896

12. L-glutamate 5-semialdehyde dehydratase (spontaneous)
   L-Glutamate 5-semialdehyde → 1-Pyrroline-5-carboxylate + H2O + H+  (cytosol)
   Genes: none (spontaneous)
   Rhea 28234, 28235; KEGG R03314; MetaNetX MNXR99897

13. Pyrroline-5-carboxylate reductase, EC 1.5.1.2
   1-Pyrroline-5-carboxylate + 2 H+ + NADPH → NADP+ + L-Proline  (cytosol)
   Genes: CLOINNGCF_020709235_08875 or CLOINNGCF_020709235_10535
   Rhea 14109, 14110; KEGG R01251; MetaNetX MNXR102302

14. Pyrroline-5-carboxylate reductase(nadh), EC 1.5.1.2, 1.5.99.8
   1-Pyrroline-5-carboxylate + 2 H+ + NADH → NAD+ + L-Proline  (cytosol)
   Genes: CLOINNGCF_020709235_08875 or CLOINNGCF_020709235_10535
   Rhea 14105, 14106; KEGG R01248; MetaNetX MNXR102303

15. Aminopeptidase (pro-gly)
   H2O + L-Prolinylglycine → Glycine + L-Proline  (cytosol)
   Genes: CLOINNGCF_020709235_11020
   Rhea 28799, 28800; MetaNetX MNXR95829

16. Carbamoyl-phosphate synthase (glutamine-hydrolysing), EC 6.3.5.5
   2 ATP + L-Glutamine + H2O + Bicarbonate → 2 ADP + Carbamoyl phosphate + L-Glutamate + 2 H+ + Phosphate  (cytosol)
   Genes: CLOINNGCF_020709235_17645 or (CLOINNGCF_020709235_17345 and CLOINNGCF_020709235_17350)
   Rhea 18633, 18634; KEGG R00575; MetaNetX MNXR96485

17. L hydroxyproline reductase  NADP, EC 1.5.1.12, 1.5.1.2
   L 1 Pyrroline 3 hydroxy 5 carboxylate + 2 H+ + NADPH ⇌ Trans 4 Hydroxy L proline + NADP+  (cytosol)
   Genes: CLOINNGCF_020709235_08875
   KEGG R03293; MetaNetX MNXR100699

18. Trans-4-Hydroxy-L-proline:NAD+ 5-oxidoreductase Arginine and proline metabolism EC:1.5.1.2, EC 1.5.1.12
   Trans 4 Hydroxy L proline + NAD+ ⇌ L 1 Pyrroline 3 hydroxy 5 carboxylate + 2 H+ + NADH  (cytosol)
   Genes: CLOINNGCF_020709235_08875
   KEGG R03291; MetaNetX MNXR100698

Genes: CLOINNGCF_020709235_05490, CLOINNGCF_020709235_17670, CLOINNGCF_020709235_17665, CLOINNGCF_020709235_11785, CLOINNGCF_020709235_17675, CLOINNGCF_020709235_17660, CLOINNGCF_020709235_11020, CLOINNGCF_020709235_17655, CLOINNGCF_020709235_17650, CLOINNGCF_020709235_17645, CLOINNGCF_020709235_17345, CLOINNGCF_020709235_17350, CLOINNGCF_020709235_10490, CLOINNGCF_020709235_10495, CLOINNGCF_020709235_08875, CLOINNGCF_020709235_17680, CLOINNGCF_020709235_10535